Arginine and proline metabolism in an organism or community that the file does not name
Subsystem of 2015_04_24_model (marichards/methanococcus), a genome-scale metabolic model of an organism or community that the file does not name. It holds 11 reactions and 8 genes.
The model file names no subsystems; reactions are grouped by the subsystem or pathway that their identifiers have in BiGG, VMH, KEGG or MetaCyc, so a group may be only a fragment of its pathway.

reaction | equation | compartment | EC | gene rule | PMID
rxn01637_c0: N2-Acetyl-L-ornithine:2-oxoglutarate aminotransferase | 2-Oxoglutarate + N-Acetylornithine <-> L-Glutamate + 2-Acetamido-5-oxopentanoate | cytosol | 2.6.1.11 | mmp1101 | -
rxn00192_c0: Acetyl-CoA:L-glutamate N-acetyltransferase | Acetyl-CoA + L-Glutamate -> H + CoA + N-Acetyl-L-glutamate | cytosol | 2.3.1.1 | mmp0897 | -
rxn01636_c0: N2-Acetyl-L-ornithine:L-glutamate N-acetyltransferase | L-Glutamate + N-Acetylornithine <-> N-Acetyl-L-glutamate + Ornithine | cytosol | 2.3.1.35 | mmp0897 | -
rxn01917_c0: ATP:N-acetyl-L-glutamate 5-phosphotransferase | H + ATP + N-Acetyl-L-glutamate <-> ADP + n-acetylglutamyl-phosphate | cytosol | 2.7.2.8 | mmp0063 | -
rxn02465_c0: N-Acetyl-L-glutamate-5-semialdehyde:NADP+ 5-oxidoreductase | NADPH + n-acetylglutamyl-phosphate -> NADP + Phosphate + 2-Acetamido-5-oxopentanoate | cytosol | 1.2.1.38 | mmp0116 | -
rxn01019_c0: Carbamoyl-phosphate:L-ornithine carbamoyltransferase | Carbamoylphosphate + Ornithine -> 2 H + Phosphate + Citrulline | cytosol | 2.1.3.3 | mmp0553 | -
rxn00469_c0: N2-Acetyl-L-ornithine amidohydrolase | H2O + N-Acetylornithine <-> Acetate + Ornithine | cytosol | 3.5.1.14, 3.5.1.16 | mmp1398 | -
rxn00470_c0: L-Ornithine carboxy-lyase | H + Ornithine -> CO2 + Putrescine | cytosol | 4.1.1.17 | - | -
rxn00471_c0: L-Ornithine ammonia-lyase(cyclizing) | Ornithine -> H + NH3 + L-Proline | cytosol | 4.3.1.12 | - | -
rxn00405_c0: Arginine carboxy-lyase | H + L-Arginine -> CO2 + Agmatine | cytosol | 4.1.1.19 | mmp1582 | -
rxn00858_c0: Agmatine amidinohydrolase | H2O + Agmatine -> Putrescine + Urea | cytosol | 3.5.3.11 | mmp1585 | -